One subsystem of SRR9205572.asm1 (Gibbons-Lab/2021_microbiome_course_data), a genome-scale metabolic model of an organism or community that the file does not name: 7 reactions and 6 genes.
The model file names no subsystems; reactions are grouped by the subsystem or pathway that their identifiers have in BiGG, VMH, KEGG or MetaCyc, so a group may be only a fragment of its pathway.

- 4-Aminobutanoate [periplasm] + ATP [cytosol] + H2O [cytosol] -> 4-Aminobutanoate [cytosol] + ADP [cytosol] + H+ [cytosol] + Phosphate [cytosol]. GABA transport via ABC system  periplasm, encoded by k141_21_13.
- L-alanine-L-glutamate [periplasm] + ATP [cytosol] + H2O [cytosol] -> L-alanine-L-glutamate [cytosol] + ADP [cytosol] + H+ [cytosol] + Phosphate [cytosol]. L Alaninylglutamate  LalaLglu  transport via ABC system  periplasm, encoded by k141_39_247.
- ATP [cytosol] + L-Carnosine [periplasm] + H2O [cytosol] -> ADP [cytosol] + L-Carnosine [cytosol] + H+ [cytosol] + Phosphate [cytosol]. Carnosine transport via ABC system  periplasm, encoded by k141_39_247.
- ATP [cytosol] + H2O [cytosol] + Phenylacetaldehyde [periplasm] -> ADP [cytosol] + H+ [cytosol] + Phenylacetaldehyde [cytosol] + Phosphate [cytosol]. Phenylacetaldehyde transport via ABC system  periplasm, encoded by k141_60_91.
- ATP [cytosol] + H2O [cytosol] + Phenethylamine [periplasm] -> ADP [cytosol] + H+ [cytosol] + Phenethylamine [cytosol] + Phosphate [cytosol]. Phenyl ethylamine transport via ABC system  periplasm, encoded by k141_60_91.
- ATP [cytosol] + H2O [cytosol] + Siroheme [periplasm] -> ADP [cytosol] + H+ [cytosol] + Phosphate [cytosol] + Siroheme [cytosol]. Siroheme transport via ABC system  periplasm to cytosol, encoded by k141_103_50 and k141_79_92.
- ATP [cytosol] + H2O [cytosol] + Urea [periplasm] -> ADP [cytosol] + H+ [cytosol] + Phosphate [cytosol] + Urea [cytosol]. Urea transport via ABC system (periplasm), encoded by k141_57_130.

Genes: k141_21_13, k141_39_247, k141_60_91, k141_103_50, k141_79_92, k141_57_130

Subsystem: Transport, ABC system